Pathway: Cysteine and methionine metabolism - Bacillus anthracis SVA11
KEGG pathway bans00270
Organism: Bacillus anthracis SVA11 (Prokaryotes > Bacteria > Bacilli > Bacillus)
The steps and any description are KEGG's general ones. This genome's genes are matched to them by orthology.
Class: Metabolism > Amino acid metabolism

## Methionine salvage pathway (module M00034, complete in this genome)
(1) L-Methionine => S-Adenosyl-L-methionine. Orthophosphate + Diphosphate + S-Adenosyl-L-methionine <=> ATP + L-Methionine + H2O (R00177, EC 2.5.1.6). Catalysed by S-adenosylmethionine synthetase: BAPAT_4817.
(2) S-Adenosyl-L-methionine => S-Adenosylmethioninamine. S-Adenosyl-L-methionine + H+ <=> S-Adenosylmethioninamine + CO2 (R00178, EC 4.1.1.50). Catalysed by S-adenosylmethionine decarboxylase: BAPAT_4628, BAPAT_5223.
(3) S-Adenosylmethioninamine => 5'-Methylthioadenosine. S-Adenosylmethioninamine + Putrescine <=> 5'-Methylthioadenosine + Spermidine (R01920, EC 2.5.1.16). Catalysed by spermidine synthase: BAPAT_5222, BAPAT_5386.
(4) 5'-Methylthioadenosine => 5-Methylthio-D-ribose. 5'-Methylthioadenosine + H2O <=> Adenine + 5-Methylthio-D-ribose (R01401, EC 3.2.2.9). Catalysed by adenosylhomocysteine nucleosidase: BAPAT_2458, BAPAT_2754, BAPAT_4417.
(5) 5-Methylthio-D-ribose => S-Methyl-5-thio-D-ribose 1-phosphate. ATP + 5-Methylthio-D-ribose <=> ADP + S-Methyl-5-thio-D-ribose 1-phosphate (R04143, EC 2.7.1.100). Catalysed by 5-methylthioribose kinase: BAPAT_0323, BAPAT_4077.
Alternative to steps 4-5: 5'-Methylthioadenosine => S-Methyl-5-thio-D-ribose 1-phosphate. 5'-Methylthioadenosine + Orthophosphate <=> Adenine + S-Methyl-5-thio-D-ribose 1-phosphate (R01402, EC 2.4.2.28). Catalysed by purine-nucleoside/S-methyl-5'-thioadenosine phosphorylase / adenosine deaminase: BAPAT_3875.
(6) S-Methyl-5-thio-D-ribose 1-phosphate <=> S-Methyl-5-thio-D-ribulose 1-phosphate (R04420, EC 5.3.1.23). Catalysed by methylthioribose-1-phosphate isomerase: BAPAT_0324, BAPAT_4076.
(7) S-Methyl-5-thio-D-ribulose 1-phosphate => 2,3-Diketo-5-methylthiopentyl-1-phosphate. S-Methyl-5-thio-D-ribulose 1-phosphate <=> 2,3-Diketo-5-methylthiopentyl-1-phosphate + H2O (R07392, EC 4.2.1.109). Catalysed by methylthioribulose-1-phosphate dehydratase: BAPAT_1267, BAPAT_4082.
(8) 2,3-Diketo-5-methylthiopentyl-1-phosphate <=> 2-Hydroxy-3-keto-5-methylthiopentenyl-1-phosphate (R07393, EC 5.3.2.5). Catalysed by 2,3-diketo-5-methylthiopentyl-1-phosphate enolase: BAPAT_4080.
(9) 2-Hydroxy-3-keto-5-methylthiopentenyl-1-phosphate => 1,2-Dihydroxy-5-(methylthio)pent-1-en-3-one. 2-Hydroxy-3-keto-5-methylthiopentenyl-1-phosphate + H2O <=> 1,2-Dihydroxy-5-(methylthio)pent-1-en-3-one + Orthophosphate (R07394, EC 3.1.3.87). Catalysed by 2-hydroxy-3-keto-5-methylthiopentenyl-1-phosphate phosphatase: BAPAT_4081.
(10) 1,2-Dihydroxy-5-(methylthio)pent-1-en-3-one => 4-Methylthio-2-oxobutanoic acid. 1,2-Dihydroxy-5-(methylthio)pent-1-en-3-one + Oxygen <=> 4-Methylthio-2-oxobutanoic acid + Formate (R07364, EC 1.13.11.54). Catalysed by 1,2-dihydroxy-3-keto-5-methylthiopentene dioxygenase: BAPAT_4083.
(11) 4-Methylthio-2-oxobutanoic acid <=> L-Methionine. L-Glutamine + 4-Methylthio-2-oxobutanoic acid <=> 2-Oxoglutaramate + L-Methionine (R12507, EC 2.6.1.117). Catalysed by L-glutamine---4-(methylsulfanyl)-2-oxobutanoate aminotransferase: BAPAT_4079.

## Methionine biosynthesis, aspartate => homoserine => methionine (module M00017, complete in this genome)
(1) L-Aspartate => 4-Phospho-L-aspartate. ATP + L-Aspartate <=> ADP + 4-Phospho-L-aspartate (R00480, EC 2.7.2.4). Catalysed by aspartate kinase: BAPAT_1725, BAPAT_3772.
(2) 4-Phospho-L-aspartate => L-Aspartate 4-semialdehyde. L-Aspartate 4-semialdehyde + Orthophosphate + NADP+ <=> 4-Phospho-L-aspartate + NADPH + H+ (R02291, EC 1.2.1.11). Catalysed by aspartate-semialdehyde dehydrogenase: BAPAT_2330, BAPAT_3773.
(3) L-Aspartate 4-semialdehyde <=> L-Homoserine. L-Homoserine + NAD+ <=> L-Aspartate 4-semialdehyde + NADH + H+ (R01773, EC 1.1.1.3). Catalysed by homoserine dehydrogenase: BAPAT_1881, BAPAT_2505, BAPAT_5420. Alternatively: L-Homoserine + NADP+ <=> L-Aspartate 4-semialdehyde + NADPH + H+ (R01775, EC 1.1.1.3). Catalysed by homoserine dehydrogenase: BAPAT_1881, BAPAT_2505, BAPAT_5420.
(4) L-Homoserine <=> O-Succinyl-L-homoserine. Succinyl-CoA + L-Homoserine <=> CoA + O-Succinyl-L-homoserine (R01777, EC 2.3.1.46). Catalysed by homoserine O-acetyltransferase/O-succinyltransferase: BAPAT_4780; homoserine O-succinyltransferase/O-acetyltransferase: BAPAT_5421.
(5) O-Succinyl-L-homoserine => L-Cystathionine. O-Succinyl-L-homoserine + L-Cysteine <=> L-Cystathionine + Succinate (R03260, EC 2.5.1.48). Catalysed by cystathionine gamma-synthase: BAPAT_4298.
(6) From the product of step 3: L-Homoserine => O-Phospho-L-homoserine. ATP + L-Homoserine <=> ADP + O-Phospho-L-homoserine (R01771, EC 2.7.1.39). Catalysed by homoserine kinase: BAPAT_1883.
(7) O-Phospho-L-homoserine => L-Cystathionine. Reaction R13363. No gene is listed for this step.
(8) L-Cystathionine => L-Homocysteine. L-Cystathionine + H2O <=> L-Homocysteine + Ammonia + Pyruvate (R01286, EC 4.4.1.13). Catalysed by cysteine-S-conjugate beta-lyase: BAPAT_4299; cysteine-S-conjugate beta-lyase: BAPAT_4928.
(9) L-Homocysteine => L-Methionine. 5-Methyltetrahydrofolate + L-Homocysteine <=> Tetrahydrofolate + L-Methionine (R00946, EC 2.1.1.13). Catalysed by methionine synthase / methylenetetrahydrofolate reductase (NADH): BAPAT_4297. Alternatively: 5-Methyltetrahydropteroyltri-L-glutamate + L-Homocysteine <=> Tetrahydropteroyltri-L-glutamate + L-Methionine (R04405, EC 2.1.1.14). Catalysed by 5-methyltetrahydropteroyltriglutamate--homocysteine methyltransferase: BAPAT_4046.

## Cysteine biosynthesis, methionine => cysteine (module M00609, complete in this genome)
(1) L-Methionine => S-Adenosyl-L-methionine. Reaction R00177 (BAPAT_4817), as in step 1 of module M00034.
(2) S-Adenosyl-L-methionine <=> S-Adenosyl-L-homocysteine (R10404, EC 2.1.1.-). Catalysed by putative AdoMet-dependent methyltransferase: BAPAT_4418.
(3) S-Adenosyl-L-homocysteine => S-Ribosyl-L-homocysteine. S-Adenosyl-L-homocysteine + H2O <=> S-Ribosyl-L-homocysteine + Adenine (R00194, EC 3.2.2.9). Catalysed by adenosylhomocysteine nucleosidase: BAPAT_2458, BAPAT_2754, BAPAT_4417.
(4) S-Ribosyl-L-homocysteine => L-Homocysteine. S-Ribosyl-L-homocysteine <=> (S)-4,5-Dihydroxypentane-2,3-dione + L-Homocysteine (R01291, EC 4.4.1.21). Catalysed by S-ribosylhomocysteine lyase: BAPAT_4841.
(5) L-Homocysteine => L-Cystathionine. O-Acetyl-L-serine + L-Homocysteine <=> L-Cystathionine + Acetate (R10305, EC 2.5.1.134). Catalysed by cystathionine beta-synthase (O-acetyl-L-serine): BAPAT_4416.
(6) L-Cystathionine <=> L-Cysteine. L-Cystathionine + H2O <=> L-Cysteine + Ammonia + 2-Oxobutanoate (R01001, EC 4.4.1.1). Catalysed by cystathionine gamma-lyase / homocysteine desulfhydrase: BAPAT_4415.

## Cysteine biosynthesis, serine => cysteine (module M00021, complete in this genome)
(1) L-Serine <=> O-Acetyl-L-serine. L-Serine + Acetyl-CoA <=> O-Acetyl-L-serine + CoA (R00586, EC 2.3.1.30). Catalysed by serine O-acetyltransferase: BAPAT_0086.
(2) O-Acetyl-L-serine + Hydrogen sulfide => L-Cysteine. O-Acetyl-L-serine + Hydrogen sulfide <=> L-Cysteine + Acetate (R00897, EC 2.5.1.47). Catalysed by cysteine synthase: BAPAT_0065, BAPAT_1746.

## Further reactions
S-Adenosyl-L-methionine => S-Adenosyl-L-homocysteine. S-Adenosyl-L-methionine + DNA cytosine <=> S-Adenosyl-L-homocysteine + 5-Methylcytosine in DNA (R04858, EC 2.1.1.37). Catalysed by DNA (cytosine-5)-methyltransferase 1: BAPAT_3647.
L-Methionine => Methanethiol. L-Methionine + H2O <=> Methanethiol + Ammonia + 2-Oxobutanoate (R00654, EC 4.4.1.11). Catalysed by methionine-gamma-lyase: BAPAT_4705.
Methanethiol => L-Methionine. O-Acetyl-L-homoserine + Methanethiol <=> L-Methionine + Acetate (R00651, EC 2.5.1.49). Catalysed by O-acetylhomoserine (thiol)-lyase: BAPAT_5422.
4-Methylthio-2-oxobutanoic acid => L-Methionine. L-Methionine + H2O + Oxygen <=> 4-Methylthio-2-oxobutanoic acid + Ammonia + Hydrogen peroxide (R00648, EC 1.4.3.2). Catalysed by L-amino-acid oxidase: BAPAT_1838, BAPAT_1931.
5'-Methylthioadenosine => 5'-S-Methyl-5'-thioinosine. 5'-Methylthioadenosine + H2O <=> 5'-S-Methyl-5'-thioinosine + Ammonia (R09660, EC 3.5.4.31). Catalysed by 5-methylthioadenosine/S-adenosylhomocysteine deaminase: BAPAT_1780.
1,2-Dihydroxy-5-(methylthio)pent-1-en-3-one => 3-(Methylthio)propanoate. 1,2-Dihydroxy-5-(methylthio)pent-1-en-3-one + Oxygen <=> 3-(Methylthio)propanoate + Formate + CO (R07363, EC 1.13.11.53). Catalysed by 1,2-dihydroxy-3-keto-5-methylthiopentene dioxygenase: BAPAT_4083.
S-Inosyl-L-homocysteine => S-Adenosyl-L-homocysteine. S-Adenosyl-L-homocysteine + H2O <=> S-Inosyl-L-homocysteine + Ammonia (R00193, EC 3.5.4.28). Catalysed by 5-methylthioadenosine/S-adenosylhomocysteine deaminase: BAPAT_1780.
L-Homoserine => O-Acetyl-L-homoserine. Acetyl-CoA + L-Homoserine <=> CoA + O-Acetyl-L-homoserine (R01776, EC 2.3.1.31). Catalysed by homoserine O-acetyltransferase/O-succinyltransferase: BAPAT_4780; homoserine O-succinyltransferase/O-acetyltransferase: BAPAT_5421.
O-Acetyl-L-homoserine => L-Homocysteine. O-Acetyl-L-homoserine + Hydrogen sulfide <=> L-Homocysteine + Acetate (R01287, EC 2.5.1.49). Catalysed by O-acetylhomoserine (thiol)-lyase: BAPAT_5422.
O-Acetyl-L-homoserine => L-Homocysteine. O-Acetyl-L-homoserine + Thiosulfate + Thioredoxin + H+ <=> L-Homocysteine + Sulfite + Thioredoxin disulfide + Acetate (R02026). Catalysed by cystathionine gamma-synthase: BAPAT_4298; O-acetylhomoserine (thiol)-lyase: BAPAT_5422.
O-Acetyl-L-homoserine => L-Cystathionine. O-Acetyl-L-homoserine + L-Cysteine <=> L-Cystathionine + Acetate (R03217, EC 2.5.1.48). Catalysed by cystathionine gamma-synthase: BAPAT_4298.
O-Succinyl-L-homoserine => 2-Oxobutanoate. O-Succinyl-L-homoserine + H2O <=> 2-Oxobutanoate + Succinate + Ammonia (R00999, EC 2.5.1.48). Catalysed by cystathionine gamma-synthase: BAPAT_4298.
2-Oxobutanoate <=> (S)-2-Aminobutanoate. (S)-2-Aminobutanoate + 2-Oxoglutarate <=> 2-Oxobutanoate + L-Glutamate (R10991, EC 2.6.1.42). Catalysed by branched-chain amino acid aminotransferase: BAPAT_1333, BAPAT_1762.
O-Succinyl-L-homoserine => L-Homocysteine. O-Succinyl-L-homoserine + Hydrogen sulfide <=> L-Homocysteine + Succinate (R01288, EC 2.5.1.48). Catalysed by cystathionine gamma-synthase: BAPAT_4298.
L-Cysteine <=> Pyruvate. L-Cysteine + H2O <=> Hydrogen sulfide + Pyruvate + Ammonia (R00782, EC 4.4.1.1, 4.4.1.13). Catalysed by cysteine-S-conjugate beta-lyase: BAPAT_4299; cysteine-S-conjugate beta-lyase: BAPAT_4928; cystathionine gamma-lyase / homocysteine desulfhydrase: BAPAT_4415.
3-Sulfino-L-alanine => 3-Sulfinylpyruvate. 3-Sulfino-L-alanine + 2-Oxoglutarate <=> 3-Sulfinylpyruvate + L-Glutamate (R02619, EC 2.6.1.1). Catalysed by aspartate aminotransferase: BAPAT_1482.
Mercaptopyruvate => 3-Mercaptolactate. 3-Mercaptolactate + NAD+ <=> Mercaptopyruvate + NADH + H+ (R03104, EC 1.1.1.27). Catalysed by L-lactate dehydrogenase: BAPAT_1837, BAPAT_4915, BAPAT_5024.
Mercaptopyruvate => Pyruvate. Mercaptopyruvate + Thioredoxin <=> Hydrogen sulfide + Pyruvate + Thioredoxin disulfide (R03105, EC 2.8.1.2). Catalysed by thiosulfate/3-mercaptopyruvate sulfurtransferase: BAPAT_1513.
L-Cysteine <=> Mercaptopyruvate. L-Cysteine + 2-Oxoglutarate <=> Mercaptopyruvate + Glutamate (R00896, EC 2.6.1.1). Catalysed by aspartate aminotransferase: BAPAT_1482.
L-Cysteate <=> 3-Sulfopyruvate. L-Cysteate + 2-Oxoglutarate <=> 3-Sulfopyruvate + L-Glutamate (R02433, EC 2.6.1.1). Catalysed by aspartate aminotransferase: BAPAT_1482.
L-Cysteine <=> D-Cysteine (R00903, EC 5.1.1.10). Catalysed by amino-acid racemase: BAPAT_2123, BAPAT_4804.
D-Cysteine => Pyruvate. D-Cysteine + H2O <=> Hydrogen sulfide + Ammonia + Pyruvate (R01874, EC 4.4.1.15). Catalysed by D-cysteine desulfhydrase: BAPAT_3101.
L-Cystine => Thiocysteine. L-Cystine + H2O <=> Pyruvate + Ammonia + Thiocysteine (R02408, EC 4.4.1.1, 4.4.1.13). Catalysed by cysteine-S-conjugate beta-lyase: BAPAT_4299; cysteine-S-conjugate beta-lyase: BAPAT_4928; cystathionine gamma-lyase / homocysteine desulfhydrase: BAPAT_4415.
L-Serine => Dehydroalanine. L-Serine <=> Dehydroalanine + H2O (R00590, EC 4.3.1.17). Catalysed by L-serine dehydratase: BAPAT_3164, BAPAT_3165, BAPAT_4184, BAPAT_4185.
O-Phospho-L-serine <=> 3-Phosphonooxypyruvate. O-Phospho-L-serine + 2-Oxoglutarate <=> 3-Phosphonooxypyruvate + L-Glutamate (R04173, EC 2.6.1.52). Catalysed by phosphoserine aminotransferase: BAPAT_3177.
3-Phosphonooxypyruvate <=> 3-Phospho-D-glycerate. 3-Phospho-D-glycerate + NAD+ <=> 3-Phosphonooxypyruvate + NADH + H+ (R01513, EC 1.1.1.95). Catalysed by D-3-phosphoglycerate dehydrogenase / 2-oxoglutarate reductase: BAPAT_3176.
O-Phospho-L-serine => L-Cysteine. O-Phospho-L-serine + Hydrogen sulfide <=> L-Cysteine + Orthophosphate (R07274, EC 2.5.1.47). Catalysed by cysteine synthase: BAPAT_0065, BAPAT_1746.
L-Methionine S-oxide => L-Methionine. L-Methionine + Thioredoxin disulfide + H2O <=> L-Methionine S-oxide + Thioredoxin (R02025, EC 1.8.4.14). Catalysed by L-methionine (R)-S-oxide reductase: BAPAT_4704.
(2R)-3-Sulfolactate <=> 3-Sulfopyruvate. (2R)-3-Sulfolactate + NAD+ <=> 3-Sulfopyruvate + NADH + H+ (R07136, EC 1.1.1.37). Catalysed by malate dehydrogenase: BAPAT_4638.

## Modules complete in this genome
Cysteine biosynthesis, serine => cysteine (M00021)
Methionine salvage pathway (M00034)
Methionine biosynthesis, aspartate => homoserine => methionine (M00017)
Cysteine biosynthesis, methionine => cysteine (M00609)
